A KEGG organism pathway
Organism: Paracoccus qomolangmaensis (Prokaryotes > Bacteria > Alphaproteobacteria > Paracoccus)
Genes are placed on KEGG's reference pathway by orthology. The organism may not use every step.
Only part of this genome's gene assignments is listed here.

## Reaction sequence 1 (genes listed for only part of it)
Step 1: UMP <=> UDP. ATP + UMP <=> ADP + UDP (R00158, EC 2.7.4.22). Catalysed by uridylate kinase: pyrH (PXD02_08780).
Step 2: UDP <=> UTP. ATP + UDP <=> ADP + UTP (R00156, EC 2.7.4.6). Catalysed by nucleoside-diphosphate kinase: ndk (PXD02_03135).
Step 3: UTP => CTP. Reaction R00571 or R00573.
Step 4: CTP <=> CDP. ATP + CDP <=> ADP + CTP (R00570, EC 2.7.4.6). Catalysed by nucleoside-diphosphate kinase: ndk.

## Reaction sequence 2 (genes listed for only part of it)
Step 1: IMP => N6-(1,2-Dicarboxyethyl)-AMP. Reaction R01135.
Step 2: N6-(1,2-Dicarboxyethyl)-AMP => AMP. N6-(1,2-Dicarboxyethyl)-AMP <=> Fumarate + AMP (R01083, EC 4.3.2.2). Catalysed by adenylosuccinate lyase: purB (PXD02_08550).
Step 3: AMP => ADP. Reaction R00127 or R00333.
Step 4: ADP => ATP. ATP + NDP <=> ADP + Nucleoside triphosphate (R00331, EC 2.7.4.6). Catalysed by nucleoside-diphosphate kinase: ndk.

## Further reactions
  Hydrogenobyrinate a,c diamide => Cob(II)yrinate a,c diamide. Hydrogenobyrinate a,c diamide + Cobalt ion + ATP + H2O <=> Cob(II)yrinate a,c diamide + Orthophosphate + ADP + H+ (R05227, EC 6.6.1.2). Catalysed by cobaltochelatase CobT: cobT (PXD02_12590).
  L-Glutamate => L-Glutamyl-tRNA(Glu). tRNA(Glu) + L-Glutamate + ATP <=> L-Glutamyl-tRNA(Glu) + Diphosphate + AMP (R05578, EC 6.1.1.17). Catalysed by glutamyl-tRNA synthetase: gltX (PXD02_13325), gltX (PXD02_15970).
  5-Aminolevulinate => Porphobilinogen. 2 5-Aminolevulinate <=> Porphobilinogen + 2 H2O (R00036, EC 4.2.1.24). Catalysed by porphobilinogen synthase: hemB (PXD02_11475).
  Malonyl-[acp] methyl ester => 3-Ketoglutaryl-[acp] methyl ester. Malonyl-[acp] methyl ester + Malonyl-[acyl-carrier protein] <=> 3-Ketoglutaryl-[acp] methyl ester + CO2 + Acyl-carrier protein (R10115, EC 2.3.1.179, 2.3.1.41). Catalysed by 3-oxoacyl-[acyl-carrier-protein] synthase I: fabB (PXD02_12100); 3-oxoacyl-[acyl-carrier-protein] synthase II: fabF (PXD02_11845).
  Glutaryl-[acp] methyl ester => 3-Ketopimeloyl-[acp] methyl ester. Glutaryl-[acp] methyl ester + Malonyl-[acyl-carrier protein] <=> 3-Ketopimeloyl-[acp] methyl ester + CO2 + Acyl-carrier protein (R10119, EC 2.3.1.179, 2.3.1.41). Catalysed by 3-oxoacyl-[acyl-carrier-protein] synthase I: fabB; 3-oxoacyl-[acyl-carrier-protein] synthase II: fabF.
  GTP => 2,5-Diamino-6-(5-phospho-D-ribosylamino)pyrimidin-4(3H)-one. GTP + 4 H2O <=> Formate + 2,5-Diamino-6-(5-phospho-D-ribosylamino)pyrimidin-4(3H)-one + 2 Orthophosphate (R00425, EC 3.5.4.25). Catalysed by 3,4-dihydroxy 2-butanone 4-phosphate synthase / GTP cyclohydrolase II: ribB (PXD02_05140).
  D-Ribulose 5-phosphate => L-3,4-Dihydroxybutan-2-one 4-phosphate. D-Ribulose 5-phosphate <=> L-3,4-Dihydroxybutan-2-one 4-phosphate + Formate (R07281, EC 4.1.99.12). Catalysed by 3,4-dihydroxy 2-butanone 4-phosphate synthase / GTP cyclohydrolase II: ribB.
  Glycine => 5-Aminolevulinate. Succinyl-CoA + Glycine <=> 5-Aminolevulinate + CoA + CO2 (R00830, EC 2.3.1.37). Catalysed by 5-aminolevulinate synthase: hemA (PXD02_12385).
  O-Phospho-4-hydroxy-L-threonine => 2-Amino-3-oxo-4-phosphonooxybutyrate. O-Phospho-4-hydroxy-L-threonine + NAD+ <=> 2-Amino-3-oxo-4-phosphonooxybutyrate + NADH + H+ (R05681, EC 1.1.1.262). Catalysed by 4-hydroxythreonine-4-phosphate dehydrogenase: pdxA (PXD02_03020).
  2-Amino-3-oxo-4-phosphonooxybutyrate => 3-Amino-2-oxopropyl phosphate. 2-Amino-3-oxo-4-phosphonooxybutyrate <=> 3-Amino-2-oxopropyl phosphate + CO2 (R07406, EC 1.1.1.262). Catalysed by 4-hydroxythreonine-4-phosphate dehydrogenase: pdxA.
  Pantetheine 4'-phosphate => Dephospho-CoA. ATP + Pantetheine 4'-phosphate <=> Diphosphate + Dephospho-CoA (R03035, EC 2.7.7.3). Catalysed by pantetheine-phosphate adenylyltransferase: coaD (PXD02_05055).
  L-Glutamine => Carbamoyl phosphate. 2 ATP + L-Glutamine + HCO3- + H2O <=> 2 ADP + Orthophosphate + L-Glutamate + Carbamoyl phosphate (R00575, EC 6.3.5.5). Catalysed by carbamoyl-phosphate synthase large subunit: carB (PXD02_16400); carbamoyl-phosphate synthase small subunit: carA (PXD02_12480).
  N-Carbamoyl-L-aspartate => (S)-Dihydroorotate. (S)-Dihydroorotate + H2O <=> N-Carbamoyl-L-aspartate (R01993, EC 3.5.2.3). Catalysed by dihydroorotase: pyrC (PXD02_08575), pyrC (PXD02_15035).
  Orotidine 5'-phosphate => UMP. Orotidine 5'-phosphate <=> UMP + CO2 (R00965, EC 4.1.1.23). Catalysed by orotidine-5'-phosphate decarboxylase: pyrF (PXD02_14735).
  GTP => (8S)-3',8-Cyclo-7,8-dihydroguanosine 5'-triphosphate. GTP + S-Adenosyl-L-methionine + Reduced acceptor <=> (8S)-3',8-Cyclo-7,8-dihydroguanosine 5'-triphosphate + 5'-Deoxyadenosine + L-Methionine + Acceptor (R09394, EC 4.1.99.22). Catalysed by GTP 3',8-cyclase: moaA (PXD02_06405).
  Heme => Heme O. Heme + H2O + trans,trans-Farnesyl diphosphate <=> Heme O + Diphosphate (R07411, EC 2.5.1.141). Catalysed by heme o synthase: cyoE (PXD02_13040).
  GTP => 7,8-Dihydroneopterin 3'-triphosphate. GTP + H2O <=> 7,8-Dihydroneopterin 3'-triphosphate + Formate (R00424, EC 3.5.4.16). Catalysed by GTP cyclohydrolase IB: folE2 (PXD02_13265).
  Enzyme N6-(dihydrolipoyl)lysine <=> Enzyme N6-(lipoyl)lysine. Enzyme N6-(dihydrolipoyl)lysine + NAD+ <=> Enzyme N6-(lipoyl)lysine + NADH + H+ (R07618, EC 1.8.1.4). Catalysed by dihydrolipoyl dehydrogenase: lpdA (PXD02_04950), lpdA (PXD02_11180).
  L-Methionine => S-Adenosyl-L-methionine. Orthophosphate + Diphosphate + S-Adenosyl-L-methionine <=> ATP + L-Methionine + H2O (R00177, EC 2.5.1.6). Catalysed by S-adenosylmethionine synthetase: metK (PXD02_09640).
  Nicotinate => Nicotinate D-ribonucleotide. Nicotinate D-ribonucleotide + Diphosphate + ADP + Orthophosphate <=> Nicotinate + 5-Phospho-alpha-D-ribose 1-diphosphate + ATP + H2O + H+ (R01724, EC 6.3.4.21). Catalysed by nicotinate phosphoribosyltransferase: pncB (PXD02_01150).

Name of this pathway: Biosynthesis of cofactors - Paracoccus qomolangmaensis
KEGG pathway pqo01240
Class: Pathway map
